# Cardiolipin Biosynthesis CL(8:0/i-17:0/20:0/i-24:0) (SMP0451005)

Organism: Homo sapiens
Category: Metabolite Pathway / Metabolic

## Description
Cardiolipin (CL) is an important component of the inner mitochondrial membrane where it constitutes about 20% of the total lipid composition. It is essential for the optimal function of numerous enzymes that are involved in mitochondrial energy metabolism (Wikipedia). Cardiolipin biosynthesis occurs mainly in the mitochondria, but there also exists an alternative synthesis route for CDP-diacylglycerol that takes place in the endoplasmic reticulum. This second route may supplement this pathway. All membrane-localized enzymes are coloured dark green in the image. First, dihydroxyacetone phosphate (or glycerone phosphate) from glycolysis is used by the cytosolic enzyme glycerol-3-phosphate dehydrogenase [NAD(+)] to synthesize sn-glycerol 3-phosphate. Second, the mitochondrial outer membrane enzyme glycerol-3-phosphate acyltransferase esterifies an acyl-group to the sn-1 position of sn-glycerol 3-phosphate to form 1-acyl-sn-glycerol 3-phosphate (lysophosphatidic acid or LPA). Third, the enzyme 1-acyl-sn-glycerol-3-phosphate acyltransferase converts LPA into phosphatidic acid (PA or 1,2-diacyl-sn-glycerol 3-phosphate) by esterifying an acyl-group to the sn-2 position of the glycerol backbone. PA is then transferred to the inner mitochondrial membrane to continue cardiolipin synthesis. Fourth, magnesium-dependent phosphatidate cytidylyltransferase catalyzes the conversion of PA into CDP-diacylglycerol. Fifth, CDP-diacylglycerol--glycerol-3-phosphate 3-phosphatidyltransferase synthesizes phosphatidylglycerophosphate (PGP). Sixth, phosphatidylglycerophosphatase and protein-tyrosine phosphatase dephosphorylates PGP to form phosphatidylglycerol (PG). Last, cardiolipin synthase catalyzes the synthesis of cardiolipin by transferring a phosphatidyl group from a second CDP-diacylglycerol to PG. It requires a divalent metal cation cofactor.

## Proteins
Glycerol-3-phosphate dehydrogenase [NAD(+)], cytoplasmic (GPD1, P21695); 1-Acyl-sn-glycerol-3-phosphate acyltransferase epsilon (AGPAT5, Q9NUQ2); Phosphatidate cytidylyltransferase 2 (CDS2, O95674); CDP-diacylglycerol--glycerol-3-phosphate 3-phosphatidyltransferase, mitochondrial (PGS1, Q32NB8); Phosphatidylglycerophosphatase and protein-tyrosine phosphatase 1 (PTPMT1, Q8WUK0); Cardiolipin synthase (CRLS1, Q9UJA2); Glycerol-3-phosphate acyltransferase

## Genes in the diagram
GPAM

## Metabolites
Coenzyme A; Cytidine monophosphate; Cytidine triphosphate; Dihydroxyacetone phosphate; Glycerol 3-phosphate; Hydrogen Ion; Isoheptadecanoyl-CoA; LysoPA(8:0/0:0); NAD; NADH; Octanoyl-CoA; PA(8:0/i-17:0); PG(16:0/16:0); Phosphate; Pyrophosphate; Water

## Reactions among these elements
1. Dihydroxyacetone phosphate + NADH => Glycerol 3-phosphate + NAD; enzyme: Glycerol-3-phosphate dehydrogenase [NAD(+)], cytoplasmic (GPD1)
2. Octanoyl-CoA + Glycerol 3-phosphate => Coenzyme A + LysoPA(8:0/0:0); enzyme: Glycerol-3-phosphate acyltransferase (GPAM)
3. LysoPA(8:0/0:0) + Isoheptadecanoyl-CoA => Coenzyme A + PA(8:0/i-17:0); enzyme: 1-Acyl-sn-glycerol-3-phosphate acyltransferase epsilon

## References
PMID 16678169, PMID 21173190, PMID 22409430, PMID 16460752, PMID 24549054, PMID 7772607, PMID 14702039, PMID 17974005